One subsystem of 46228.0 (lanl/friendlyNets), a genome-scale metabolic model of [Ruminococcus] lactaris: 11 reactions and 12 genes.
The model file names no subsystems; reactions are grouped by the subsystem or pathway that their identifiers have in BiGG, VMH, KEGG or MetaCyc, so a group may be only a fragment of its pathway.

1. 5-Amino-2-oxopentanoate:2-oxoglutarate aminotransferase, EC 2.6.1.9
   L-histidinol-phosphate + 2-Oxoglutarate <=> imidazole acetol-phosphate + L-Glutamate  (cytosol)
   Genes: WP_044940134.1 or WP_118212883.1

2. 1-(5-phospho-D-ribosyl)-ATP:diphosphate phospho-alpha-D-ribosyl-transferase, EC 2.4.2.17
   ATP + PRPP => Phosphoribosyl-ATP + PPi + H+  (cytosol)
   Genes: WP_117687572.1 or WP_005610008.1

3. Phosphoribosyl-ATP pyrophosphohydrolase, EC 3.6.1.31
   H2O + Phosphoribosyl-ATP => PPi + 2 H+ + Phosphoribosyl-AMP  (cytosol)
   Genes: WP_270187521.1

4. 1-(5-phospho-D-ribosyl)-AMP 1,6-hydrolase, EC 3.5.4.19
   Phosphoribosyl-AMP + H2O <=> phosphoribosylformiminoaicar-phosphate  (cytosol)
   Genes: WP_270187521.1

5. N-(5'-Phospho-D-ribosylformimino)-5-amino-1- (5''-phospho-D-ribosyl)-4-imidazolecarboxamide ketol-isomerase, EC 5.3.1.16
   H+ + phosphoribosylformiminoaicar-phosphate <=> phosphoribulosylformimino-AICAR-phosphate  (cytosol)
   Genes: WP_270187598.1

6. Imidazole-glycerol-3-phosphate synthase, EC 2.4.2.-, 4.1.3.-, 4.3.2.10
   L-Glutamine + phosphoribulosylformimino-AICAR-phosphate => D-erythro-imidazol-glycerol-phosphate + AICAR + L-Glutamate + 2 H+  (cytosol)
   Genes: WP_005613166.1 or WP_005613169.1

7. D-erythro-1-(Imidazol-4-yl)glycerol 3-phosphate hydro-lyase, EC 4.2.1.19
   D-erythro-imidazol-glycerol-phosphate => H2O + imidazole acetol-phosphate  (cytosol)
   Genes: WP_044940319.1

8. L-Histidinol-phosphate phosphohydrolase, EC 3.1.3.15
   H2O + L-histidinol-phosphate => L-Histidinol + Phosphate  (cytosol)
   Genes: WP_270187336.1

9. L-Histidinol:NAD+ oxidoreductase, EC 1.1.1.23
   NAD + L-Histidinol <=> L-Histidinal + NADH + H+  (cytosol)
   Genes: WP_270187520.1

10. L-Histidinal:NAD+ oxidoreductase, EC 1.1.1.23
   H2O + NAD + L-Histidinal => L-Histidine + NADH + 2 H+  (cytosol)
   Genes: WP_270187520.1

11. Imidazole acetaldehyde:NAD+ oxidoreductase, EC 1.2.1.3
   Imidazole acetaldehyde + H2O + NAD => 4-Imidazoleacetate + NADH + 2 H+  (cytosol)
   Genes: WP_270187906.1

Subsystem: Histidine metabolism